Recon2.2_FBC_trimmed_final (PhysiCelldFBA/dfba_sbml_models): Transport, Lysosomal (part 1 of 2)
Organism: an organism or community that the file does not name
62 reactions and 23 genes.
The model file names no subsystems; reactions are grouped by the subsystem or pathway that their identifiers have in BiGG, VMH, KEGG or MetaCyc, so a group may be only a fragment of its pathway.

reaction | equation | compartment | EC | gene rule | PMID
10FTHF5GLUtl: 5-glutamyl-10FTHF transport, lysosomal | 10-formyltetrahydrofolate-[Glu](5) [cytoplasm] => 10-formyltetrahydrofolate-[Glu](5) [lysosome] | several | - | - | -
10FTHF6GLUtl: 6-glutamyl-10FTHF transport, lysosomal | 10-formyltetrahydrofolate-[Glu](6) [cytoplasm] => 10-formyltetrahydrofolate-[Glu](6) [lysosome] | several | - | - | -
10FTHF7GLUtl: 7-glutamyl-10FTHF transport, lysosomal | 10-formyltetrahydrofolate-[Glu](7) [cytoplasm] => 10-formyltetrahydrofolate-[Glu](7) [lysosome] | several | - | - | -
10FTHFtl: 10-Formyltetrahydrofolate lysosomal transport via diffusion | 10-formyltetrahydrofolate(2-) [lysosome] => 10-formyltetrahydrofolate(2-) [cytoplasm] | several | - | - | -
5DHFtl: 5-glutamyl-DHF transport, lysosomal | pentaglutamyl folate (DHF) [cytoplasm] => pentaglutamyl folate (DHF) [lysosome] | several | - | - | -
5THFtl: 5-glutamyl-THF transport, lysosomal | pentaglutamyl folate (THF) [cytoplasm] => pentaglutamyl folate (THF) [lysosome] | several | - | - | -
6DHFtl: 6-glutamyl-DHF transport, lysosomal | hexaglutamyl folate (DHF) [cytoplasm] => hexaglutamyl folate (DHF) [lysosome] | several | - | - | -
6THFtl: 6-glutamyl-THF transport, lysosomal | hexaglutamyl folate (THF) [cytoplasm] => hexaglutamyl folate (THF) [lysosome] | several | - | - | -
7DHFtl: 7-glutamyl-DHF transport, lysosomal | heptaglutamyl folate (DHF) [cytoplasm] => heptaglutamyl folate (DHF) [lysosome] | several | - | - | -
7THFtl: 7-glutamyl-THF transport, lysosomal | heptaglutamyl folate (THF) [cytoplasm] => heptaglutamyl folate (THF) [lysosome] | several | - | - | -
ACGAGBSIDEtl: acgagbside hs intracellular transport | alpha GalNAc globoside [cytoplasm] => alpha GalNAc globoside [lysosome] | several | - | - | -
ACGAMtly: N-acetyl-glucosamine lysosomal efflux | aldehydo-N-acetyl-D-glucosamine [lysosome] => aldehydo-N-acetyl-D-glucosamine [cytoplasm] | several | - | - | -
ACNAMlt: N-acetylneuraminate transport into lysososme | N-acetylneuraminate [lysosome] + H+ [lysosome] => N-acetylneuraminate [cytoplasm] + H+ [cytoplasm] | several | - | HGNC_10933 | -
ATPasel: V-type ATPase, H+ transporting, lysosomal | ATP(4-) [cytoplasm] + H2O [cytoplasm] => ADP(3-) [cytoplasm] + H+ [lysosome] + phosphate [cytoplasm] | several | 3.6.3.14 | (HGNC_11647 and HGNC_13527 and HGNC_13724 and HGNC_16832 and HGNC_18125 and HGNC_18264 and HGNC_18265 and HGNC_18303 and HGNC_851 and HGNC_853 and HGNC_855 and HGNC_861 and HGNC_863) or (HGNC_11647 and HGNC_13527 and HGNC_13724 and HGNC_16832 and HGNC_18125 and HGNC_18264 and HGNC_18265 and HGNC_18303 and HGNC_851 and HGNC_854 and HGNC_855 and HGNC_861 and HGNC_863) or (HGNC_11647 and HGNC_13527 and HGNC_13724 and HGNC_16832 and HGNC_18125 and HGNC_18264 and HGNC_18303 and HGNC_851 and HGNC_853 and HGNC_855 and HGNC_861 and HGNC_862 and HGNC_863) or (HGNC_11647 and HGNC_13527 and HGNC_13724 and HGNC_16832 and HGNC_18125 and HGNC_18264 and HGNC_18303 and HGNC_851 and HGNC_853 and HGNC_855 and HGNC_861 and HGNC_863 and HGNC_864) or (HGNC_11647 and HGNC_13527 and HGNC_13724 and HGNC_16832 and HGNC_18125 and HGNC_18264 and HGNC_18303 and HGNC_851 and HGNC_854 and HGNC_855 and HGNC_861 and HGNC_862 and HGNC_863) or (HGNC_11647 and HGNC_13527 and HGNC_13724 and HGNC_16832 and HGNC_18125 and HGNC_18264 and HGNC_18303 and HGNC_851 and HGNC_854 and HGNC_855 and HGNC_861 and HGNC_863 and HGNC_864) or (HGNC_11647 and HGNC_13527 and HGNC_13724 and HGNC_16832 and HGNC_18125 and HGNC_18265 and HGNC_18303 and HGNC_851 and HGNC_853 and HGNC_855 and HGNC_856 and HGNC_861 and HGNC_863) or (HGNC_11647 and HGNC_13527 and HGNC_13724 and HGNC_16832 and HGNC_18125 and HGNC_18265 and HGNC_18303 and HGNC_851 and HGNC_854 and HGNC_855 and HGNC_856 and HGNC_861 and HGNC_863) or (HGNC_11647 and HGNC_13527 and HGNC_13724 and HGNC_16832 and HGNC_18125 and HGNC_18303 and HGNC_851 and HGNC_853 and HGNC_855 and HGNC_856 and HGNC_861 and HGNC_862 and HGNC_863) or (HGNC_11647 and HGNC_13527 and HGNC_13724 and HGNC_16832 and HGNC_18125 and HGNC_18303 and HGNC_851 and HGNC_853 and HGNC_855 and HGNC_856 and HGNC_861 and HGNC_863 and HGNC_864) or (HGNC_11647 and HGNC_13527 and HGNC_13724 and HGNC_16832 and HGNC_18125 and HGNC_18303 and HGNC_851 and HGNC_854 and HGNC_855 and HGNC_856 and HGNC_861 and HGNC_862 and HGNC_863) or (HGNC_11647 and HGNC_13527 and HGNC_13724 and HGNC_16832 and HGNC_18125 and HGNC_18303 and HGNC_851 and HGNC_854 and HGNC_855 and HGNC_856 and HGNC_861 and HGNC_863 and HGNC_864) or (HGNC_11647 and HGNC_13527 and HGNC_13724 and HGNC_16832 and HGNC_18264 and HGNC_18265 and HGNC_18303 and HGNC_851 and HGNC_853 and HGNC_855 and HGNC_857 and HGNC_861 and HGNC_863) or (HGNC_11647 and HGNC_13527 and HGNC_13724 and HGNC_16832 and HGNC_18264 and HGNC_18265 and HGNC_18303 and HGNC_851 and HGNC_854 and HGNC_855 and HGNC_857 and HGNC_861 and HGNC_863) or (HGNC_11647 and HGNC_13527 and HGNC_13724 and HGNC_16832 and HGNC_18264 and HGNC_18303 and HGNC_851 and HGNC_853 and HGNC_855 and HGNC_857 and HGNC_861 and HGNC_862 and HGNC_863) or (HGNC_11647 and HGNC_13527 and HGNC_13724 and HGNC_16832 and HGNC_18264 and HGNC_18303 and HGNC_851 and HGNC_853 and HGNC_855 and HGNC_857 and HGNC_861 and HGNC_863 and HGNC_864) or (HGNC_11647 and HGNC_13527 and HGNC_13724 and HGNC_16832 and HGNC_18264 and HGNC_18303 and HGNC_851 and HGNC_854 and HGNC_855 and HGNC_857 and HGNC_861 and HGNC_862 and HGNC_863) or (HGNC_11647 and HGNC_13527 and HGNC_13724 and HGNC_16832 and HGNC_18264 and HGNC_18303 and HGNC_851 and HGNC_854 and HGNC_855 and HGNC_857 and HGNC_861 and HGNC_863 and HGNC_864) or (HGNC_11647 and HGNC_13527 and HGNC_13724 and HGNC_16832 and HGNC_18265 and HGNC_18303 and HGNC_851 and HGNC_853 and HGNC_855 and HGNC_856 and HGNC_857 and HGNC_861 and HGNC_863) or (HGNC_11647 and HGNC_13527 and HGNC_13724 and HGNC_16832 and HGNC_18265 and HGNC_18303 and HGNC_851 and HGNC_854 and HGNC_855 and HGNC_856 and HGNC_857 and HGNC_861 and HGNC_863) or (HGNC_11647 and HGNC_13527 and HGNC_13724 and HGNC_16832 and HGNC_18303 and HGNC_851 and HGNC_853 and HGNC_855 and HGNC_856 and HGNC_857 and HGNC_861 and HGNC_862 and HGNC_863) or (HGNC_11647 and HGNC_13527 and HGNC_13724 and HGNC_16832 and HGNC_18303 and HGNC_851 and HGNC_853 and HGNC_855 and HGNC_856 and HGNC_857 and HGNC_861 and HGNC_863 and HGNC_864) or (HGNC_11647 and HGNC_13527 and HGNC_13724 and HGNC_16832 and HGNC_18303 and HGNC_851 and HGNC_854 and HGNC_855 and HGNC_856 and HGNC_857 and HGNC_861 and HGNC_862 and HGNC_863) or (HGNC_11647 and HGNC_13527 and HGNC_13724 and HGNC_16832 and HGNC_18303 and HGNC_851 and HGNC_854 and HGNC_855 and HGNC_856 and HGNC_857 and HGNC_861 and HGNC_863 and HGNC_864) or (HGNC_11647 and HGNC_13527 and HGNC_16832 and HGNC_18125 and HGNC_18264 and HGNC_18265 and HGNC_18266 and HGNC_18303 and HGNC_851 and HGNC_853 and HGNC_855 and HGNC_861 and HGNC_863) or (HGNC_11647 and HGNC_13527 and HGNC_16832 and HGNC_18125 and HGNC_18264 and HGNC_18265 and HGNC_18266 and HGNC_18303 and HGNC_851 and HGNC_854 and HGNC_855 and HGNC_861 and HGNC_863) or (HGNC_11647 and HGNC_13527 and HGNC_16832 and HGNC_18125 and HGNC_18264 and HGNC_18266 and HGNC_18303 and HGNC_851 and HGNC_853 and HGNC_855 and HGNC_861 and HGNC_862 and HGNC_863) or (HGNC_11647 and HGNC_13527 and HGNC_16832 and HGNC_18125 and HGNC_18264 and HGNC_18266 and HGNC_18303 and HGNC_851 and HGNC_853 and HGNC_855 and HGNC_861 and HGNC_863 and HGNC_864) or (HGNC_11647 and HGNC_13527 and HGNC_16832 and HGNC_18125 and HGNC_18264 and HGNC_18266 and HGNC_18303 and HGNC_851 and HGNC_854 and HGNC_855 and HGNC_861 and HGNC_862 and HGNC_863) or (HGNC_11647 and HGNC_13527 and HGNC_16832 and HGNC_18125 and HGNC_18264 and HGNC_18266 and HGNC_18303 and HGNC_851 and HGNC_854 and HGNC_855 and HGNC_861 and HGNC_863 and HGNC_864) or (HGNC_11647 and HGNC_13527 and HGNC_16832 and HGNC_18125 and HGNC_18265 and HGNC_18266 and HGNC_18303 and HGNC_851 and HGNC_853 and HGNC_855 and HGNC_856 and HGNC_861 and HGNC_863) or (HGNC_11647 and HGNC_13527 and HGNC_16832 and HGNC_18125 and HGNC_18265 and HGNC_18266 and HGNC_18303 and HGNC_851 and HGNC_854 and HGNC_855 and HGNC_856 and HGNC_861 and HGNC_863) or (HGNC_11647 and HGNC_13527 and HGNC_16832 and HGNC_18125 and HGNC_18266 and HGNC_18303 and HGNC_851 and HGNC_853 and HGNC_855 and HGNC_856 and HGNC_861 and HGNC_862 and HGNC_863) or (HGNC_11647 and HGNC_13527 and HGNC_16832 and HGNC_18125 and HGNC_18266 and HGNC_18303 and HGNC_851 and HGNC_853 and HGNC_855 and HGNC_856 and HGNC_861 and HGNC_863 and HGNC_864) or (HGNC_11647 and HGNC_13527 and HGNC_16832 and HGNC_18125 and HGNC_18266 and HGNC_18303 and HGNC_851 and HGNC_854 and HGNC_855 and HGNC_856 and HGNC_861 and HGNC_862 and HGNC_863) or (HGNC_11647 and HGNC_13527 and HGNC_16832 and HGNC_18125 and HGNC_18266 and HGNC_18303 and HGNC_851 and HGNC_854 and HGNC_855 and HGNC_856 and HGNC_861 and HGNC_863 and HGNC_864) or (HGNC_11647 and HGNC_13527 and HGNC_16832 and HGNC_18264 and HGNC_18265 and HGNC_18266 and HGNC_18303 and HGNC_851 and HGNC_853 and HGNC_855 and HGNC_857 and HGNC_861 and HGNC_863) or (HGNC_11647 and HGNC_13527 and HGNC_16832 and HGNC_18264 and HGNC_18265 and HGNC_18266 and HGNC_18303 and HGNC_851 and HGNC_854 and HGNC_855 and HGNC_857 and HGNC_861 and HGNC_863) or (HGNC_11647 and HGNC_13527 and HGNC_16832 and HGNC_18264 and HGNC_18266 and HGNC_18303 and HGNC_851 and HGNC_853 and HGNC_855 and HGNC_857 and HGNC_861 and HGNC_862 and HGNC_863) or (HGNC_11647 and HGNC_13527 and HGNC_16832 and HGNC_18264 and HGNC_18266 and HGNC_18303 and HGNC_851 and HGNC_853 and HGNC_855 and HGNC_857 and HGNC_861 and HGNC_863 and HGNC_864) or (HGNC_11647 and HGNC_13527 and HGNC_16832 and HGNC_18264 and HGNC_18266 and HGNC_18303 and HGNC_851 and HGNC_854 and HGNC_855 and HGNC_857 and HGNC_861 and HGNC_862 and HGNC_863) or (HGNC_11647 and HGNC_13527 and HGNC_16832 and HGNC_18264 and HGNC_18266 and HGNC_18303 and HGNC_851 and HGNC_854 and HGNC_855 and HGNC_857 and HGNC_861 and HGNC_863 and HGNC_864) or (HGNC_11647 and HGNC_13527 and HGNC_16832 and HGNC_18265 and HGNC_18266 and HGNC_18303 and HGNC_851 and HGNC_853 and HGNC_855 and HGNC_856 and HGNC_857 and HGNC_861 and HGNC_863) or (HGNC_11647 and HGNC_13527 and HGNC_16832 and HGNC_18265 and HGNC_18266 and HGNC_18303 and HGNC_851 and HGNC_854 and HGNC_855 and HGNC_856 and HGNC_857 and HGNC_861 and HGNC_863) or (HGNC_11647 and HGNC_13527 and HGNC_16832 and HGNC_18266 and HGNC_18303 and HGNC_851 and HGNC_853 and HGNC_855 and HGNC_856 and HGNC_857 and HGNC_861 and HGNC_862 and HGNC_863) or (HGNC_11647 and HGNC_13527 and HGNC_16832 and HGNC_18266 and HGNC_18303 and HGNC_851 and HGNC_853 and HGNC_855 and HGNC_856 and HGNC_857 and HGNC_861 and HGNC_863 and HGNC_864) or (HGNC_11647 and HGNC_13527 and HGNC_16832 and HGNC_18266 and HGNC_18303 and HGNC_851 and HGNC_854 and HGNC_855 and HGNC_856 and HGNC_857 and HGNC_861 and HGNC_862 and HGNC_863) or (HGNC_11647 and HGNC_13527 and HGNC_16832 and HGNC_18266 and HGNC_18303 and HGNC_851 and HGNC_854 and HGNC_855 and HGNC_856 and HGNC_857 and HGNC_861 and HGNC_863 and HGNC_864) or (HGNC_13527 and HGNC_13724 and HGNC_16832 and HGNC_18125 and HGNC_18264 and HGNC_18265 and HGNC_18303 and HGNC_18481 and HGNC_851 and HGNC_853 and HGNC_855 and HGNC_861 and HGNC_863) or (HGNC_13527 and HGNC_13724 and HGNC_16832 and HGNC_18125 and HGNC_18264 and HGNC_18265 and HGNC_18303 and HGNC_18481 and HGNC_851 and HGNC_854 and HGNC_855 and HGNC_861 and HGNC_863) or (HGNC_13527 and HGNC_13724 and HGNC_16832 and HGNC_18125 and HGNC_18264 and HGNC_18265 and HGNC_18303 and HGNC_851 and HGNC_853 and HGNC_855 and HGNC_861 and HGNC_863 and HGNC_865) or (HGNC_13527 and HGNC_13724 and HGNC_16832 and HGNC_18125 and HGNC_18264 and HGNC_18265 and HGNC_18303 and HGNC_851 and HGNC_853 and HGNC_855 and HGNC_861 and HGNC_863 and HGNC_866) or (HGNC_13527 and HGNC_13724 and HGNC_16832 and HGNC_18125 and HGNC_18264 and HGNC_18265 and HGNC_18303 and HGNC_851 and HGNC_854 and HGNC_855 and HGNC_861 and HGNC_863 and HGNC_865) or (HGNC_13527 and HGNC_13724 and HGNC_16832 and HGNC_18125 and HGNC_18264 and HGNC_18265 and HGNC_18303 and HGNC_851 and HGNC_854 and HGNC_855 and HGNC_861 and HGNC_863 and HGNC_866) or (HGNC_13527 and HGNC_13724 and HGNC_16832 and HGNC_18125 and HGNC_18264 and HGNC_18303 and HGNC_18481 and HGNC_851 and HGNC_853 and HGNC_855 and HGNC_861 and HGNC_862 and HGNC_863) or (HGNC_13527 and HGNC_13724 and HGNC_16832 and HGNC_18125 and HGNC_18264 and HGNC_18303 and HGNC_18481 and HGNC_851 and HGNC_853 and HGNC_855 and HGNC_861 and HGNC_863 and HGNC_864) or (HGNC_13527 and HGNC_13724 and HGNC_16832 and HGNC_18125 and HGNC_18264 and HGNC_18303 and HGNC_18481 and HGNC_851 and HGNC_854 and HGNC_855 and HGNC_861 and HGNC_862 and HGNC_863) or (HGNC_13527 and HGNC_13724 and HGNC_16832 and HGNC_18125 and HGNC_18264 and HGNC_18303 and HGNC_18481 and HGNC_851 and HGNC_854 and HGNC_855 and HGNC_861 and HGNC_863 and HGNC_864) or (HGNC_13527 and HGNC_13724 and HGNC_16832 and HGNC_18125 and HGNC_18264 and HGNC_18303 and HGNC_851 and HGNC_853 and HGNC_855 and HGNC_861 and HGNC_862 and HGNC_863 and HGNC_865) or (HGNC_13527 and HGNC_13724 and HGNC_16832 and HGNC_18125 and HGNC_18264 and HGNC_18303 and HGNC_851 and HGNC_853 and HGNC_855 and HGNC_861 and HGNC_862 and HGNC_863 and HGNC_866) or (HGNC_13527 and HGNC_13724 and HGNC_16832 and HGNC_18125 and HGNC_18264 and HGNC_18303 and HGNC_851 and HGNC_853 and HGNC_855 and HGNC_861 and HGNC_863 and HGNC_864 and HGNC_865) or (HGNC_13527 and HGNC_13724 and HGNC_16832 and HGNC_18125 and HGNC_18264 and HGNC_18303 and HGNC_851 and HGNC_853 and HGNC_855 and HGNC_861 and HGNC_863 and HGNC_864 and HGNC_866) or (HGNC_13527 and HGNC_13724 and HGNC_16832 and HGNC_18125 and HGNC_18264 and HGNC_18303 and HGNC_851 and HGNC_854 and HGNC_855 and HGNC_861 and HGNC_862 and HGNC_863 and HGNC_865) or (HGNC_13527 and HGNC_13724 and HGNC_16832 and HGNC_18125 and HGNC_18264 and HGNC_18303 and HGNC_851 and HGNC_854 and HGNC_855 and HGNC_861 and HGNC_862 and HGNC_863 and HGNC_866) or (HGNC_13527 and HGNC_13724 and HGNC_16832 and HGNC_18125 and HGNC_18264 and HGNC_18303 and HGNC_851 and HGNC_854 and HGNC_855 and HGNC_861 and HGNC_863 and HGNC_864 and HGNC_865) or (HGNC_13527 and HGNC_13724 and HGNC_16832 and HGNC_18125 and HGNC_18264 and HGNC_18303 and HGNC_851 and HGNC_854 and HGNC_855 and HGNC_861 and HGNC_863 and HGNC_864 and HGNC_866) or (HGNC_13527 and HGNC_13724 and HGNC_16832 and HGNC_18125 and HGNC_18265 and HGNC_18303 and HGNC_18481 and HGNC_851 and HGNC_853 and HGNC_855 and HGNC_856 and HGNC_861 and HGNC_863) or (HGNC_13527 and HGNC_13724 and HGNC_16832 and HGNC_18125 and HGNC_18265 and HGNC_18303 and HGNC_18481 and HGNC_851 and HGNC_854 and HGNC_855 and HGNC_856 and HGNC_861 and HGNC_863) or (HGNC_13527 and HGNC_13724 and HGNC_16832 and HGNC_18125 and HGNC_18265 and HGNC_18303 and HGNC_851 and HGNC_853 and HGNC_855 and HGNC_856 and HGNC_861 and HGNC_863 and HGNC_865) or (HGNC_13527 and HGNC_13724 and HGNC_16832 and HGNC_18125 and HGNC_18265 and HGNC_18303 and HGNC_851 and HGNC_853 and HGNC_855 and HGNC_856 and HGNC_861 and HGNC_863 and HGNC_866) or (HGNC_13527 and HGNC_13724 and HGNC_16832 and HGNC_18125 and HGNC_18265 and HGNC_18303 and HGNC_851 and HGNC_854 and HGNC_855 and HGNC_856 and HGNC_861 and HGNC_863 and HGNC_865) or (HGNC_13527 and HGNC_13724 and HGNC_16832 and HGNC_18125 and HGNC_18265 and HGNC_18303 and HGNC_851 and HGNC_854 and HGNC_855 and HGNC_856 and HGNC_861 and HGNC_863 and HGNC_866) or (HGNC_13527 and HGNC_13724 and HGNC_16832 and HGNC_18125 and HGNC_18303 and HGNC_18481 and HGNC_851 and HGNC_853 and HGNC_855 and HGNC_856 and HGNC_861 and HGNC_862 and HGNC_863) or (HGNC_13527 and HGNC_13724 and HGNC_16832 and HGNC_18125 and HGNC_18303 and HGNC_18481 and HGNC_851 and HGNC_853 and HGNC_855 and HGNC_856 and HGNC_861 and HGNC_863 and HGNC_864) or (HGNC_13527 and HGNC_13724 and HGNC_16832 and HGNC_18125 and HGNC_18303 and HGNC_18481 and HGNC_851 and HGNC_854 and HGNC_855 and HGNC_856 and HGNC_861 and HGNC_862 and HGNC_863) or (HGNC_13527 and HGNC_13724 and HGNC_16832 and HGNC_18125 and HGNC_18303 and HGNC_18481 and HGNC_851 and HGNC_854 and HGNC_855 and HGNC_856 and HGNC_861 and HGNC_863 and HGNC_864) or (HGNC_13527 and HGNC_13724 and HGNC_16832 and HGNC_18125 and HGNC_18303 and HGNC_851 and HGNC_853 and HGNC_855 and HGNC_856 and HGNC_861 and HGNC_862 and HGNC_863 and HGNC_865) or (HGNC_13527 and HGNC_13724 and HGNC_16832 and HGNC_18125 and HGNC_18303 and HGNC_851 and HGNC_853 and HGNC_855 and HGNC_856 and HGNC_861 and HGNC_862 and HGNC_863 and HGNC_866) or (HGNC_13527 and HGNC_13724 and HGNC_16832 and HGNC_18125 and HGNC_18303 and HGNC_851 and HGNC_853 and HGNC_855 and HGNC_856 and HGNC_861 and HGNC_863 and HGNC_864 and HGNC_865) or (HGNC_13527 and HGNC_13724 and HGNC_16832 and HGNC_18125 and HGNC_18303 and HGNC_851 and HGNC_853 and HGNC_855 and HGNC_856 and HGNC_861 and HGNC_863 and HGNC_864 and HGNC_866) or (HGNC_13527 and HGNC_13724 and HGNC_16832 and HGNC_18125 and HGNC_18303 and HGNC_851 and HGNC_854 and HGNC_855 and HGNC_856 and HGNC_861 and HGNC_862 and HGNC_863 and HGNC_865) or (HGNC_13527 and HGNC_13724 and HGNC_16832 and HGNC_18125 and HGNC_18303 and HGNC_851 and HGNC_854 and HGNC_855 and HGNC_856 and HGNC_861 and HGNC_862 and HGNC_863 and HGNC_866) or (HGNC_13527 and HGNC_13724 and HGNC_16832 and HGNC_18125 and HGNC_18303 and HGNC_851 and HGNC_854 and HGNC_855 and HGNC_856 and HGNC_861 and HGNC_863 and HGNC_864 and HGNC_865) or (HGNC_13527 and HGNC_13724 and HGNC_16832 and HGNC_18125 and HGNC_18303 and HGNC_851 and HGNC_854 and HGNC_855 and HGNC_856 and HGNC_861 and HGNC_863 and HGNC_864 and HGNC_866) or (HGNC_13527 and HGNC_13724 and HGNC_16832 and HGNC_18264 and HGNC_18265 and HGNC_18303 and HGNC_18481 and HGNC_851 and HGNC_853 and HGNC_855 and HGNC_857 and HGNC_861 and HGNC_863) or (HGNC_13527 and HGNC_13724 and HGNC_16832 and HGNC_18264 and HGNC_18265 and HGNC_18303 and HGNC_18481 and HGNC_851 and HGNC_854 and HGNC_855 and HGNC_857 and HGNC_861 and HGNC_863) or (HGNC_13527 and HGNC_13724 and HGNC_16832 and HGNC_18264 and HGNC_18265 and HGNC_18303 and HGNC_851 and HGNC_853 and HGNC_855 and HGNC_857 and HGNC_861 and HGNC_863 and HGNC_865) or (HGNC_13527 and HGNC_13724 and HGNC_16832 and HGNC_18264 and HGNC_18265 and HGNC_18303 and HGNC_851 and HGNC_853 and HGNC_855 and HGNC_857 and HGNC_861 and HGNC_863 and HGNC_866) or (HGNC_13527 and HGNC_13724 and HGNC_16832 and HGNC_18264 and HGNC_18265 and HGNC_18303 and HGNC_851 and HGNC_854 and HGNC_855 and HGNC_857 and HGNC_861 and HGNC_863 and HGNC_865) or (HGNC_13527 and HGNC_13724 and HGNC_16832 and HGNC_18264 and HGNC_18265 and HGNC_18303 and HGNC_851 and HGNC_854 and HGNC_855 and HGNC_857 and HGNC_861 and HGNC_863 and HGNC_866) or (HGNC_13527 and HGNC_13724 and HGNC_16832 and HGNC_18264 and HGNC_18303 and HGNC_18481 and HGNC_851 and HGNC_853 and HGNC_855 and HGNC_857 and HGNC_861 and HGNC_862 and HGNC_863) or (HGNC_13527 and HGNC_13724 and HGNC_16832 and HGNC_18264 and HGNC_18303 and HGNC_18481 and HGNC_851 and HGNC_853 and HGNC_855 and HGNC_857 and HGNC_861 and HGNC_863 and HGNC_864) or (HGNC_13527 and HGNC_13724 and HGNC_16832 and HGNC_18264 and HGNC_18303 and HGNC_18481 and HGNC_851 and HGNC_854 and HGNC_855 and HGNC_857 and HGNC_861 and HGNC_862 and HGNC_863) or (HGNC_13527 and HGNC_13724 and HGNC_16832 and HGNC_18264 and HGNC_18303 and HGNC_18481 and HGNC_851 and HGNC_854 and HGNC_855 and HGNC_857 and HGNC_861 and HGNC_863 and HGNC_864) or (HGNC_13527 and HGNC_13724 and HGNC_16832 and HGNC_18264 and HGNC_18303 and HGNC_851 and HGNC_853 and HGNC_855 and HGNC_857 and HGNC_861 and HGNC_862 and HGNC_863 and HGNC_865) or (HGNC_13527 and HGNC_13724 and HGNC_16832 and HGNC_18264 and HGNC_18303 and HGNC_851 and HGNC_853 and HGNC_855 and HGNC_857 and HGNC_861 and HGNC_862 and HGNC_863 and HGNC_866) or (HGNC_13527 and HGNC_13724 and HGNC_16832 and HGNC_18264 and HGNC_18303 and HGNC_851 and HGNC_853 and HGNC_855 and HGNC_857 and HGNC_861 and HGNC_863 and HGNC_864 and HGNC_865) or (HGNC_13527 and HGNC_13724 and HGNC_16832 and HGNC_18264 and HGNC_18303 and HGNC_851 and HGNC_853 and HGNC_855 and HGNC_857 and HGNC_861 and HGNC_863 and HGNC_864 and HGNC_866) or (HGNC_13527 and HGNC_13724 and HGNC_16832 and HGNC_18264 and HGNC_18303 and HGNC_851 and HGNC_854 and HGNC_855 and HGNC_857 and HGNC_861 and HGNC_862 and HGNC_863 and HGNC_865) or (HGNC_13527 and HGNC_13724 and HGNC_16832 and HGNC_18264 and HGNC_18303 and HGNC_851 and HGNC_854 and HGNC_855 and HGNC_857 and HGNC_861 and HGNC_862 and HGNC_863 and HGNC_866) or (HGNC_13527 and HGNC_13724 and HGNC_16832 and HGNC_18264 and HGNC_18303 and HGNC_851 and HGNC_854 and HGNC_855 and HGNC_857 and HGNC_861 and HGNC_863 and HGNC_864 and HGNC_865) or (HGNC_13527 and HGNC_13724 and HGNC_16832 and HGNC_18264 and HGNC_18303 and HGNC_851 and HGNC_854 and HGNC_855 and HGNC_857 and HGNC_861 and HGNC_863 and HGNC_864 and HGNC_866) or (HGNC_13527 and HGNC_13724 and HGNC_16832 and HGNC_18265 and HGNC_18303 and HGNC_18481 and HGNC_851 and HGNC_853 and HGNC_855 and HGNC_856 and HGNC_857 and HGNC_861 and HGNC_863) or (HGNC_13527 and HGNC_13724 and HGNC_16832 and HGNC_18265 and HGNC_18303 and HGNC_18481 and HGNC_851 and HGNC_854 and HGNC_855 and HGNC_856 and HGNC_857 and HGNC_861 and HGNC_863) or (HGNC_13527 and HGNC_13724 and HGNC_16832 and HGNC_18265 and HGNC_18303 and HGNC_851 and HGNC_853 and HGNC_855 and HGNC_856 and HGNC_857 and HGNC_861 and HGNC_863 and HGNC_865) or (HGNC_13527 and HGNC_13724 and HGNC_16832 and HGNC_18265 and HGNC_18303 and HGNC_851 and HGNC_853 and HGNC_855 and HGNC_856 and HGNC_857 and HGNC_861 and HGNC_863 and HGNC_866) or (HGNC_13527 and HGNC_13724 and HGNC_16832 and HGNC_18265 and HGNC_18303 and HGNC_851 and HGNC_854 and HGNC_855 and HGNC_856 and HGNC_857 and HGNC_861 and HGNC_863 and HGNC_865) or (HGNC_13527 and HGNC_13724 and HGNC_16832 and HGNC_18265 and HGNC_18303 and HGNC_851 and HGNC_854 and HGNC_855 and HGNC_856 and HGNC_857 and HGNC_861 and HGNC_863 and HGNC_866) or (HGNC_13527 and HGNC_13724 and HGNC_16832 and HGNC_18303 and HGNC_18481 and HGNC_851 and HGNC_853 and HGNC_855 and HGNC_856 and HGNC_857 and HGNC_861 and HGNC_862 and HGNC_863) or (HGNC_13527 and HGNC_13724 and HGNC_16832 and HGNC_18303 and HGNC_18481 and HGNC_851 and HGNC_853 and HGNC_855 and HGNC_856 and HGNC_857 and HGNC_861 and HGNC_863 and HGNC_864) or (HGNC_13527 and HGNC_13724 and HGNC_16832 and HGNC_18303 and HGNC_18481 and HGNC_851 and HGNC_854 and HGNC_855 and HGNC_856 and HGNC_857 and HGNC_861 and HGNC_862 and HGNC_863) or (HGNC_13527 and HGNC_13724 and HGNC_16832 and HGNC_18303 and HGNC_18481 and HGNC_851 and HGNC_854 and HGNC_855 and HGNC_856 and HGNC_857 and HGNC_861 and HGNC_863 and HGNC_864) or (HGNC_13527 and HGNC_13724 and HGNC_16832 and HGNC_18303 and HGNC_851 and HGNC_853 and HGNC_855 and HGNC_856 and HGNC_857 and HGNC_861 and HGNC_862 and HGNC_863 and HGNC_865) or (HGNC_13527 and HGNC_13724 and HGNC_16832 and HGNC_18303 and HGNC_851 and HGNC_853 and HGNC_855 and HGNC_856 and HGNC_857 and HGNC_861 and HGNC_862 and HGNC_863 and HGNC_866) or (HGNC_13527 and HGNC_13724 and HGNC_16832 and HGNC_18303 and HGNC_851 and HGNC_853 and HGNC_855 and HGNC_856 and HGNC_857 and HGNC_861 and HGNC_863 and HGNC_864 and HGNC_865) or (HGNC_13527 and HGNC_13724 and HGNC_16832 and HGNC_18303 and HGNC_851 and HGNC_853 and HGNC_855 and HGNC_856 and HGNC_857 and HGNC_861 and HGNC_863 and HGNC_864 and HGNC_866) or (HGNC_13527 and HGNC_13724 and HGNC_16832 and HGNC_18303 and HGNC_851 and HGNC_854 and HGNC_855 and HGNC_856 and HGNC_857 and HGNC_861 and HGNC_862 and HGNC_863 and HGNC_865) or (HGNC_13527 and HGNC_13724 and HGNC_16832 and HGNC_18303 and HGNC_851 and HGNC_854 and HGNC_855 and HGNC_856 and HGNC_857 and HGNC_861 and HGNC_862 and HGNC_863 and HGNC_866) or (HGNC_13527 and HGNC_13724 and HGNC_16832 and HGNC_18303 and HGNC_851 and HGNC_854 and HGNC_855 and HGNC_856 and HGNC_857 and HGNC_861 and HGNC_863 and HGNC_864 and HGNC_865) or (HGNC_13527 and HGNC_13724 and HGNC_16832 and HGNC_18303 and HGNC_851 and HGNC_854 and HGNC_855 and HGNC_856 and HGNC_857 and HGNC_861 and HGNC_863 and HGNC_864 and HGNC_866) or (HGNC_13527 and HGNC_16832 and HGNC_18125 and HGNC_18264 and HGNC_18265 and HGNC_18266 and HGNC_18303 and HGNC_18481 and HGNC_851 and HGNC_853 and HGNC_855 and HGNC_861 and HGNC_863) or (HGNC_13527 and HGNC_16832 and HGNC_18125 and HGNC_18264 and HGNC_18265 and HGNC_18266 and HGNC_18303 and HGNC_18481 and HGNC_851 and HGNC_854 and HGNC_855 and HGNC_861 and HGNC_863) or (HGNC_13527 and HGNC_16832 and HGNC_18125 and HGNC_18264 and HGNC_18265 and HGNC_18266 and HGNC_18303 and HGNC_851 and HGNC_853 and HGNC_855 and HGNC_861 and HGNC_863 and HGNC_865) or (HGNC_13527 and HGNC_16832 and HGNC_18125 and HGNC_18264 and HGNC_18265 and HGNC_18266 and HGNC_18303 and HGNC_851 and HGNC_853 and HGNC_855 and HGNC_861 and HGNC_863 and HGNC_866) or (HGNC_13527 and HGNC_16832 and HGNC_18125 and HGNC_18264 and HGNC_18265 and HGNC_18266 and HGNC_18303 and HGNC_851 and HGNC_854 and HGNC_855 and HGNC_861 and HGNC_863 and HGNC_865) or (HGNC_13527 and HGNC_16832 and HGNC_18125 and HGNC_18264 and HGNC_18265 and HGNC_18266 and HGNC_18303 and HGNC_851 and HGNC_854 and HGNC_855 and HGNC_861 and HGNC_863 and HGNC_866) or (HGNC_13527 and HGNC_16832 and HGNC_18125 and HGNC_18264 and HGNC_18266 and HGNC_18303 and HGNC_18481 and HGNC_851 and HGNC_853 and HGNC_855 and HGNC_861 and HGNC_862 and HGNC_863) or (HGNC_13527 and HGNC_16832 and HGNC_18125 and HGNC_18264 and HGNC_18266 and HGNC_18303 and HGNC_18481 and HGNC_851 and HGNC_853 and HGNC_855 and HGNC_861 and HGNC_863 and HGNC_864) or (HGNC_13527 and HGNC_16832 and HGNC_18125 and HGNC_18264 and HGNC_18266 and HGNC_18303 and HGNC_18481 and HGNC_851 and HGNC_854 and HGNC_855 and HGNC_861 and HGNC_862 and HGNC_863) or (HGNC_13527 and HGNC_16832 and HGNC_18125 and HGNC_18264 and HGNC_18266 and HGNC_18303 and HGNC_18481 and HGNC_851 and HGNC_854 and HGNC_855 and HGNC_861 and HGNC_863 and HGNC_864) or (HGNC_13527 and HGNC_16832 and HGNC_18125 and HGNC_18264 and HGNC_18266 and HGNC_18303 and HGNC_851 and HGNC_853 and HGNC_855 and HGNC_861 and HGNC_862 and HGNC_863 and HGNC_865) or (HGNC_13527 and HGNC_16832 and HGNC_18125 and HGNC_18264 and HGNC_18266 and HGNC_18303 and HGNC_851 and HGNC_853 and HGNC_855 and HGNC_861 and HGNC_862 and HGNC_863 and HGNC_866) or (HGNC_13527 and HGNC_16832 and HGNC_18125 and HGNC_18264 and HGNC_18266 and HGNC_18303 and HGNC_851 and HGNC_853 and HGNC_855 and HGNC_861 and HGNC_863 and HGNC_864 and HGNC_865) or (HGNC_13527 and HGNC_16832 and HGNC_18125 and HGNC_18264 and HGNC_18266 and HGNC_18303 and HGNC_851 and HGNC_853 and HGNC_855 and HGNC_861 and HGNC_863 and HGNC_864 and HGNC_866) or (HGNC_13527 and HGNC_16832 and HGNC_18125 and HGNC_18264 and HGNC_18266 and HGNC_18303 and HGNC_851 and HGNC_854 and HGNC_855 and HGNC_861 and HGNC_862 and HGNC_863 and HGNC_865) or (HGNC_13527 and HGNC_16832 and HGNC_18125 and HGNC_18264 and HGNC_18266 and HGNC_18303 and HGNC_851 and HGNC_854 and HGNC_855 and HGNC_861 and HGNC_862 and HGNC_863 and HGNC_866) or (HGNC_13527 and HGNC_16832 and HGNC_18125 and HGNC_18264 and HGNC_18266 and HGNC_18303 and HGNC_851 and HGNC_854 and HGNC_855 and HGNC_861 and HGNC_863 and HGNC_864 and HGNC_865) or (HGNC_13527 and HGNC_16832 and HGNC_18125 and HGNC_18264 and HGNC_18266 and HGNC_18303 and HGNC_851 and HGNC_854 and HGNC_855 and HGNC_861 and HGNC_863 and HGNC_864 and HGNC_866) or (HGNC_13527 and HGNC_16832 and HGNC_18125 and HGNC_18265 and HGNC_18266 and HGNC_18303 and HGNC_18481 and HGNC_851 and HGNC_853 and HGNC_855 and HGNC_856 and HGNC_861 and HGNC_863) or (HGNC_13527 and HGNC_16832 and HGNC_18125 and HGNC_18265 and HGNC_18266 and HGNC_18303 and HGNC_18481 and HGNC_851 and HGNC_854 and HGNC_855 and HGNC_856 and HGNC_861 and HGNC_863) or (HGNC_13527 and HGNC_16832 and HGNC_18125 and HGNC_18265 and HGNC_18266 and HGNC_18303 and HGNC_851 and HGNC_853 and HGNC_855 and HGNC_856 and HGNC_861 and HGNC_863 and HGNC_865) or (HGNC_13527 and HGNC_16832 and HGNC_18125 and HGNC_18265 and HGNC_18266 and HGNC_18303 and HGNC_851 and HGNC_853 and HGNC_855 and HGNC_856 and HGNC_861 and HGNC_863 and HGNC_866) or (HGNC_13527 and HGNC_16832 and HGNC_18125 and HGNC_18265 and HGNC_18266 and HGNC_18303 and HGNC_851 and HGNC_854 and HGNC_855 and HGNC_856 and HGNC_861 and HGNC_863 and HGNC_865) or (HGNC_13527 and HGNC_16832 and HGNC_18125 and HGNC_18265 and HGNC_18266 and HGNC_18303 and HGNC_851 and HGNC_854 and HGNC_855 and HGNC_856 and HGNC_861 and HGNC_863 and HGNC_866) or (HGNC_13527 and HGNC_16832 and HGNC_18125 and HGNC_18266 and HGNC_18303 and HGNC_18481 and HGNC_851 and HGNC_853 and HGNC_855 and HGNC_856 and HGNC_861 and HGNC_862 and HGNC_863) or (HGNC_13527 and HGNC_16832 and HGNC_18125 and HGNC_18266 and HGNC_18303 and HGNC_18481 and HGNC_851 and HGNC_853 and HGNC_855 and HGNC_856 and HGNC_861 and HGNC_863 and HGNC_864) or (HGNC_13527 and HGNC_16832 and HGNC_18125 and HGNC_18266 and HGNC_18303 and HGNC_18481 and HGNC_851 and HGNC_854 and HGNC_855 and HGNC_856 and HGNC_861 and HGNC_862 and HGNC_863) or (HGNC_13527 and HGNC_16832 and HGNC_18125 and HGNC_18266 and HGNC_18303 and HGNC_18481 and HGNC_851 and HGNC_854 and HGNC_855 and HGNC_856 and HGNC_861 and HGNC_863 and HGNC_864) or (HGNC_13527 and HGNC_16832 and HGNC_18125 and HGNC_18266 and HGNC_18303 and HGNC_851 and HGNC_853 and HGNC_855 and HGNC_856 and HGNC_861 and HGNC_862 and HGNC_863 and HGNC_865) or (HGNC_13527 and HGNC_16832 and HGNC_18125 and HGNC_18266 and HGNC_18303 and HGNC_851 and HGNC_853 and HGNC_855 and HGNC_856 and HGNC_861 and HGNC_862 and HGNC_863 and HGNC_866) or (HGNC_13527 and HGNC_16832 and HGNC_18125 and HGNC_18266 and HGNC_18303 and HGNC_851 and HGNC_853 and HGNC_855 and HGNC_856 and HGNC_861 and HGNC_863 and HGNC_864 and HGNC_865) or (HGNC_13527 and HGNC_16832 and HGNC_18125 and HGNC_18266 and HGNC_18303 and HGNC_851 and HGNC_853 and HGNC_855 and HGNC_856 and HGNC_861 and HGNC_863 and HGNC_864 and HGNC_866) or (HGNC_13527 and HGNC_16832 and HGNC_18125 and HGNC_18266 and HGNC_18303 and HGNC_851 and HGNC_854 and HGNC_855 and HGNC_856 and HGNC_861 and HGNC_862 and HGNC_863 and HGNC_865) or (HGNC_13527 and HGNC_16832 and HGNC_18125 and HGNC_18266 and HGNC_18303 and HGNC_851 and HGNC_854 and HGNC_855 and HGNC_856 and HGNC_861 and HGNC_862 and HGNC_863 and HGNC_866) or (HGNC_13527 and HGNC_16832 and HGNC_18125 and HGNC_18266 and HGNC_18303 and HGNC_851 and HGNC_854 and HGNC_855 and HGNC_856 and HGNC_861 and HGNC_863 and HGNC_864 and HGNC_865) or (HGNC_13527 and HGNC_16832 and HGNC_18125 and HGNC_18266 and HGNC_18303 and HGNC_851 and HGNC_854 and HGNC_855 and HGNC_856 and HGNC_861 and HGNC_863 and HGNC_864 and HGNC_866) or (HGNC_13527 and HGNC_16832 and HGNC_18264 and HGNC_18265 and HGNC_18266 and HGNC_18303 and HGNC_18481 and HGNC_851 and HGNC_853 and HGNC_855 and HGNC_857 and HGNC_861 and HGNC_863) or (HGNC_13527 and HGNC_16832 and HGNC_18264 and HGNC_18265 and HGNC_18266 and HGNC_18303 and HGNC_18481 and HGNC_851 and HGNC_854 and HGNC_855 and HGNC_857 and HGNC_861 and HGNC_863) or (HGNC_13527 and HGNC_16832 and HGNC_18264 and HGNC_18265 and HGNC_18266 and HGNC_18303 and HGNC_851 and HGNC_853 and HGNC_855 and HGNC_857 and HGNC_861 and HGNC_863 and HGNC_865) or (HGNC_13527 and HGNC_16832 and HGNC_18264 and HGNC_18265 and HGNC_18266 and HGNC_18303 and HGNC_851 and HGNC_853 and HGNC_855 and HGNC_857 and HGNC_861 and HGNC_863 and HGNC_866) or (HGNC_13527 and HGNC_16832 and HGNC_18264 and HGNC_18265 and HGNC_18266 and HGNC_18303 and HGNC_851 and HGNC_854 and HGNC_855 and HGNC_857 and HGNC_861 and HGNC_863 and HGNC_865) or (HGNC_13527 and HGNC_16832 and HGNC_18264 and HGNC_18265 and HGNC_18266 and HGNC_18303 and HGNC_851 and HGNC_854 and HGNC_855 and HGNC_857 and HGNC_861 and HGNC_863 and HGNC_866) or (HGNC_13527 and HGNC_16832 and HGNC_18264 and HGNC_18266 and HGNC_18303 and HGNC_18481 and HGNC_851 and HGNC_853 and HGNC_855 and HGNC_857 and HGNC_861 and HGNC_862 and HGNC_863) or (HGNC_13527 and HGNC_16832 and HGNC_18264 and HGNC_18266 and HGNC_18303 and HGNC_18481 and HGNC_851 and HGNC_853 and HGNC_855 and HGNC_857 and HGNC_861 and